One subsystem of SRR9205866.asm1 (Gibbons-Lab/2021_microbiome_course_data), a genome-scale metabolic model of an organism or community that the file does not name: 19 reactions and 8 genes.
The model file names no subsystems; reactions are grouped by the subsystem or pathway that their identifiers have in BiGG, VMH, KEGG or MetaCyc, so a group may be only a fragment of its pathway.

1. Ampicilin  transport out via proton antiport TtgABC system  cytoplasmexternal
   Ampicillin [cytosol] + H+ [periplasm] → Ampicillin [extracellular space] + H+ [cytosol]
   Genes: k141_32_53 or (k141_68_160 and k141_68_161 and k141_72_14)

2. Ampicilin  transport out via proton antiport TtgABC system  periplasmexternal
   Ampicillin [periplasm] + H+ [periplasm] → Ampicillin [extracellular space] + H+ [cytosol]
   Genes: k141_32_53 or (k141_68_160 and k141_68_161 and k141_72_14)

3. Chloramphenicol extrusion
   Chloramphenicol [cytosol] + H+ [periplasm] → Chloramphenicol [extracellular space] + H+ [cytosol]
   Genes: k141_32_53 or (k141_68_160 and k141_68_161 and k141_72_14)

4. Chloramphenicol extrusion via ABC system
   ATP [cytosol] + Chloramphenicol [cytosol] + H2O [cytosol] → ADP [cytosol] + Chloramphenicol [extracellular space] + H+ [cytosol] + Phosphate [cytosol]
   Genes: k141_63_68

5. Formaldehyde extrusion pump
   Formaldehyde [cytosol] + H+ [periplasm] → Formaldehyde [extracellular space] + H+ [cytosol]
   Genes: k141_45_26 and k141_68_161 and k141_72_14

6. Formaldehyde extrusion  pp
   Formaldehyde [cytosol] + H+ [periplasm] → Formaldehyde [periplasm] + H+ [cytosol]
   Genes: k141_79_123

7. Indole 3 acetic acid export  periplasm
   H+ [periplasm] + Indole 3 acetate [cytosol] → H+ [cytosol] + Indole 3 acetate [periplasm]

8. Indole transport out via proton antiport  cytosolexternal
   H+ [periplasm] + Indole [cytosol] → H+ [cytosol] + Indole [extracellular space]
   Genes: k141_32_53 or (k141_68_160 and k141_68_161 and k141_72_14)

9. Indole transport out via proton antiport  periplasmexternal
   H+ [periplasm] + Indole [periplasm] → H+ [cytosol] + Indole [extracellular space]
   Genes: k141_32_53 or (k141_68_160 and k141_68_161 and k141_72_14)

10. M xylene  transport out via proton antiport  cytosolexternal
   H+ [periplasm] + M-Xylene [cytosol] → H+ [cytosol] + M-Xylene [extracellular space]
   Genes: k141_32_53 or (k141_68_160 and k141_68_161 and k141_72_14)

11. M xylene transport out via proton antiport  periplasmexternal
   H+ [periplasm] + M-Xylene [periplasm] → H+ [cytosol] + M-Xylene [extracellular space]
   Genes: k141_32_53 or (k141_68_160 and k141_68_161 and k141_72_14)

12. Phenylethanol extrusiont via ABC system
   ATP [cytosol] + H2O [cytosol] + Phenylethyl alcohol [cytosol] → ADP [cytosol] + H+ [cytosol] + Phenylethyl alcohol [extracellular space] + Phosphate [cytosol]
   Genes: k141_63_68

13. P xylene  transport out via proton antiport  cytosolexternal
   H+ [periplasm] + P-methyltoluene [cytosol] → H+ [cytosol] + P-methyltoluene [extracellular space]
   Genes: k141_32_53 or (k141_68_160 and k141_68_161 and k141_72_14)

14. P xylene transport out via proton antiport  periplasmexternal
   H+ [periplasm] + P-methyltoluene [periplasm] → H+ [cytosol] + P-methyltoluene [extracellular space]
   Genes: k141_32_53 or (k141_68_160 and k141_68_161 and k141_72_14)

15. Toluene  transport out via proton antiport  cytosolexternal
   H+ [periplasm] + Toluene [cytosol] → H+ [cytosol] + Toluene [extracellular space]
   Genes: k141_32_53 or (k141_68_160 and k141_68_161 and k141_72_14)

16. Toluene  transport out via proton antiport  cytosolperiplasm
   H+ [periplasm] + Toluene [cytosol] → H+ [cytosol] + Toluene [periplasm]
   Genes: k141_67_50

17. Toluene transport out via proton antiport  periplasmexternal
   H+ [periplasm] + Toluene [periplasm] → H+ [cytosol] + Toluene [extracellular space]
   Genes: k141_32_53 or (k141_68_160 and k141_68_161 and k141_72_14)

18. Tetracycline transport via TtgABC  system
   H+ [periplasm] + Tetracycline [cytosol] → H+ [cytosol] + Tetracycline [extracellular space]
   Genes: k141_32_53 or (k141_68_160 and k141_68_161 and k141_72_14)

19. Tetracycline Efflux  MSF
   H+ [periplasm] + Tetracycline [cytosol] → H+ [cytosol] + Tetracycline [periplasm]
   Genes: k141_67_50

Genes: k141_32_53, k141_68_160, k141_68_161, k141_72_14, k141_63_68, k141_45_26, k141_79_123, k141_67_50

Subsystem: Transport, solvent extrusion